Pathway: Biosynthesis of secondary metabolites - Pontibacter actiniarum (part 2 of 3)
KEGG pathway pact01110
Organism: Pontibacter actiniarum (Prokaryotes > Bacteria > Bacteroidota > Pontibacter)
Derived from the reference map by orthology, which does not show that the pathway is active here.
Only part of this genome's gene assignments is listed here.

## Menaquinone biosynthesis, chorismate (+ polyprenyl-PP) => menaquinol (module M00116, partly present)
9. Demethylmenaquinol <=> Menaquinol. Demethylmenaquinol + S-Adenosyl-L-methionine <=> Menaquinol + S-Adenosyl-L-homocysteine (R09736, EC 2.1.1.163). Catalysed by demethylmenaquinone methyltransferase / 2-methoxy-6-polyprenyl-1,4-benzoquinol methylase: CA264_00450.

## Shikimate pathway, phosphoenolpyruvate + erythrose-4P => chorismate (module M00022, partly present)
1. Phosphoenolpyruvate + D-Erythrose 4-phosphate <=> 2-Dehydro-3-deoxy-D-arabino-heptonate 7-phosphate. Phosphoenolpyruvate + D-Erythrose 4-phosphate + H2O <=> 2-Dehydro-3-deoxy-D-arabino-heptonate 7-phosphate + Orthophosphate (R01826, EC 2.5.1.54). Catalysed by 3-deoxy-7-phosphoheptulonate synthase: CA264_05090.
2. 2-Dehydro-3-deoxy-D-arabino-heptonate 7-phosphate <=> 3-Dehydroquinate. 2-Dehydro-3-deoxy-D-arabino-heptonate 7-phosphate <=> 3-Dehydroquinate + Orthophosphate (R03083, EC 4.2.3.4). Catalysed by 3-dehydroquinate synthase: aroB (CA264_02480), CA264_13105.
3. 3-Dehydroquinate <=> 3-Dehydroshikimate. 3-Dehydroquinate <=> 3-Dehydroshikimate + H2O (R03084, EC 4.2.1.10). Catalysed by 3-dehydroquinate dehydratase II: CA264_00845.
4. 3-Dehydroshikimate <=> Shikimate. Reaction R02413.
5. Shikimate <=> Shikimate 3-phosphate. ATP + Shikimate <=> ADP + Shikimate 3-phosphate (R02412, EC 2.7.1.71). Catalysed by shikimate kinase: CA264_15995.
6. Shikimate 3-phosphate <=> 5-O-(1-Carboxyvinyl)-3-phosphoshikimate. Phosphoenolpyruvate + Shikimate 3-phosphate <=> Orthophosphate + 5-O-(1-Carboxyvinyl)-3-phosphoshikimate (R03460, EC 2.5.1.19). Catalysed by 3-phosphoshikimate 1-carboxyvinyltransferase: CA264_13100.
7. 5-O-(1-Carboxyvinyl)-3-phosphoshikimate <=> Chorismate. 5-O-(1-Carboxyvinyl)-3-phosphoshikimate <=> Chorismate + Orthophosphate (R01714, EC 4.2.3.5). Catalysed by chorismate synthase: CA264_19835.

## Threonine biosynthesis, aspartate => homoserine => threonine (module M00018, partly present)
1. L-Aspartate <=> 4-Phospho-L-aspartate. Reaction R00480 (CA264_00415, CA264_02395), as in step 1 of module M00527.
2. 4-Phospho-L-aspartate <=> L-Aspartate 4-semialdehyde. Reaction R02291 (CA264_18890), as in step 2 of module M00527.
3. L-Aspartate 4-semialdehyde <=> L-Homoserine. L-Homoserine + NAD+ <=> L-Aspartate 4-semialdehyde + NADH + H+ (R01773, EC 1.1.1.3). Catalysed by homoserine dehydrogenase: CA264_02380. Alternatively: L-Homoserine + NADP+ <=> L-Aspartate 4-semialdehyde + NADPH + H+ (R01775, EC 1.1.1.3). Catalysed by homoserine dehydrogenase: CA264_02380.
4. L-Homoserine <=> O-Phospho-L-homoserine. Reaction R01771.
5. O-Phospho-L-homoserine <=> L-Threonine. O-Phospho-L-homoserine + H2O <=> L-Threonine + Orthophosphate (R01466, EC 4.2.3.1). Catalysed by threonine synthase: CA264_07875.

## Trehalose biosynthesis, D-glucose-1P => trehalose (module M00565, partly present)
1. D-Glucose 1-phosphate <=> ADP-glucose. Reaction R00948.
2. ADP-glucose <=> Amylose. ADP-glucose + Amylose <=> ADP + Amylose (R02421, EC 2.4.1.21). Catalysed by starch synthase: CA264_17610.
3. Amylose <=> Starch (R02110, EC 2.4.1.18). Catalysed by 1,4-alpha-glucan branching enzyme: CA264_11140.
4. Starch <=> Maltodextrin. Starch + n H2O <=> (n+1) Maltodextrin (R11261, EC 3.2.1.68). Catalysed by isoamylase: CA264_08570, CA264_20725.
5. Maltodextrin <=> 1-alpha-D-[(1->4)-alpha-D-Glucosyl](n-1)-alpha-D-glucopyranoside (R01824, EC 5.4.99.15). Catalysed by (1->4)-alpha-D-glucan 1-alpha-D-glucosylmutase: CA264_11165.
6. 1-alpha-D-[(1->4)-alpha-D-Glucosyl](n-1)-alpha-D-glucopyranoside <=> alpha,alpha-Trehalose. 1-alpha-D-[(1->4)-alpha-D-Glucosyl](n-1)-alpha-D-glucopyranoside + H2O <=> alpha,alpha-Trehalose + Maltodextrin (R11256, EC 3.2.1.141). Catalysed by maltooligosyltrehalose trehalohydrolase: CA264_11155.

## Ornithine-ammonia cycle (module M00978, partly present)
1. Ammonia <=> L-Glutamine. ATP + L-Glutamate + Ammonia <=> ADP + Orthophosphate + L-Glutamine (R00253, EC 6.3.1.2). Catalysed by glutamine synthetase: CA264_05380.
2. L-Glutamine <=> Carbamoyl phosphate. 2 ATP + L-Glutamine + HCO3- + H2O <=> 2 ADP + Orthophosphate + L-Glutamate + Carbamoyl phosphate (R00575, EC 6.3.5.5). Catalysed by carbamoyl-phosphate synthase large subunit: CA264_15430; carbamoyl-phosphate synthase small subunit: CA264_19490.
3. Carbamoyl phosphate <=> L-Citrulline. Reaction R01398.
4. L-Citrulline <=> N-(L-Arginino)succinate. ATP + L-Citrulline + L-Aspartate <=> AMP + Diphosphate + N-(L-Arginino)succinate (R01954, EC 6.3.4.5). Catalysed by argininosuccinate synthase: CA264_06255.
5. N-(L-Arginino)succinate <=> L-Arginine. N-(L-Arginino)succinate <=> Fumarate + L-Arginine (R01086, EC 4.3.2.1). Catalysed by argininosuccinate lyase: CA264_06225.
6. L-Arginine <=> CO2 + Ammonia. Reaction R13308.

## Phenylalanine biosynthesis, chorismate => phenylpyruvate => phenylalanine (module M00024, partly present)
1. Chorismate <=> Prephenate (R01715, EC 5.4.99.5). Catalysed by chorismate mutase: CA264_01545, CA264_01560, CA264_13110.
2. Prephenate <=> Phenylpyruvate. Prephenate <=> Phenylpyruvate + H2O + CO2 (R01373, EC 4.2.1.51). Catalysed by prephenate dehydratase: CA264_01555.
3. Phenylpyruvate <=> L-Phenylalanine. L-Phenylalanine + 2-Oxoglutarate <=> Phenylpyruvate + L-Glutamate (R00694, EC 2.6.1.1, 2.6.1.9). Catalysed by aspartate aminotransferase: CA264_01120, CA264_06365, CA264_16265; histidinol-phosphate aminotransferase: CA264_02020, CA264_05035.

## C10-C20 isoprenoid biosynthesis, bacteria (module M00364, partly present)
1. Dimethylallyl diphosphate + Isopentenyl diphosphate <=> Geranyl diphosphate. Dimethylallyl diphosphate + Isopentenyl diphosphate <=> Diphosphate + Geranyl diphosphate (R01658, EC 2.5.1.1). Catalysed by geranylgeranyl diphosphate synthase, type II: CA264_17360.
2. Geranyl diphosphate + Isopentenyl diphosphate <=> trans,trans-Farnesyl diphosphate. Geranyl diphosphate + Isopentenyl diphosphate <=> Diphosphate + trans,trans-Farnesyl diphosphate (R02003, EC 2.5.1.10). Catalysed by geranylgeranyl diphosphate synthase, type II: CA264_17360.
3. trans,trans-Farnesyl diphosphate + Isopentenyl diphosphate <=> Geranylgeranyl diphosphate. trans,trans-Farnesyl diphosphate + Isopentenyl diphosphate <=> Diphosphate + Geranylgeranyl diphosphate (R02061, EC 2.5.1.29). Catalysed by geranylgeranyl diphosphate synthase, type II: CA264_17360.

## Zeaxanthin biosynthesis, lycopene => beta-carotene => zeaxanthin (module M01045, partly present)
1. Lycopene <=> gamma-Carotene. Reaction R05341.
2. gamma-Carotene <=> beta-Carotene. Reaction R03824.
3. beta-Carotene <=> beta-Cryptoxanthin. beta-Carotene + 2 Reduced ferredoxin + H+ + Oxygen <=> beta-Cryptoxanthin + 2 Oxidized ferredoxin + H2O (R07558, EC 1.14.15.24). Catalysed by beta-carotene 3-hydroxylase: CA264_10925.
4. beta-Cryptoxanthin <=> Zeaxanthin. beta-Cryptoxanthin + 2 Reduced ferredoxin + H+ + Oxygen <=> Zeaxanthin + 2 Oxidized ferredoxin + H2O (R07559, EC 1.14.15.24). Catalysed by beta-carotene 3-hydroxylase: CA264_10925.

## Further reactions
Delta7-Avenasterol <=> 5-Dehydroavenasterol. Delta7-Avenasterol + 2 Ferrocytochrome b5 + Oxygen + 2 H+ <=> 5-Dehydroavenasterol + 2 Ferricytochrome b5 + 2 H2O (R07486, EC 1.14.19.20). Catalysed by Delta7-sterol 5-desaturase: CA264_15625.
Episterol <=> 5-Dehydroepisterol. Episterol + 2 Ferrocytochrome b5 + Oxygen + 2 H+ <=> 5-Dehydroepisterol + 2 Ferricytochrome b5 + 2 H2O (R07491, EC 1.14.19.20). Catalysed by Delta7-sterol 5-desaturase: CA264_15625.
3-Oxo-OPC8-CoA <=> OPC6-CoA. OPC6-CoA + Acetyl-CoA <=> CoA + 3-Oxo-OPC8-CoA (R07891, EC 2.3.1.16). Catalysed by acetyl-CoA acyltransferase: CA264_15045.
3-Oxo-OPC6-CoA <=> OPC4-CoA. OPC4-CoA + Acetyl-CoA <=> CoA + 3-Oxo-OPC6-CoA (R07895, EC 2.3.1.16). Catalysed by acetyl-CoA acyltransferase: CA264_15045.
3-Oxo-OPC4-CoA <=> (+)-7-Isojasmonic acid CoA. (+)-7-Isojasmonic acid CoA + Acetyl-CoA <=> CoA + 3-Oxo-OPC4-CoA (R07899, EC 2.3.1.16). Catalysed by acetyl-CoA acyltransferase: CA264_15045.
Acetyl-CoA <=> Acetoacetyl-CoA. 2 Acetyl-CoA <=> CoA + Acetoacetyl-CoA (R00238, EC 2.3.1.16, 2.3.1.9). Catalysed by acetyl-CoA C-acetyltransferase: CA264_11830; acetyl-CoA acyltransferase: CA264_15045.
2-Phosphoglycolate <=> Glycolate. 2-Phosphoglycolate + H2O <=> Glycolate + Orthophosphate (R01334, EC 3.1.3.18). Catalysed by phosphoglycolate phosphatase: CA264_12235.
Hydrogen peroxide <=> Oxygen. 2 Hydrogen peroxide <=> Oxygen + 2 H2O (R00009, EC 1.11.1.6). Catalysed by catalase: katE (CA264_04825), CA264_08465, CA264_11080, CA264_14070.
Glycine <=> L-Serine. 5,10-Methylenetetrahydrofolate + Glycine + H2O <=> Tetrahydrofolate + L-Serine (R00945, EC 2.1.2.1). Catalysed by glycine hydroxymethyltransferase: glyA (CA264_17045).
Hydroxypyruvate <=> D-Glycerate. D-Glycerate + NAD+ <=> Hydroxypyruvate + NADH + H+ (R01388, EC 1.1.1.81). Catalysed by glyoxylate/hydroxypyruvate reductase: CA264_03335.
Hydroxypyruvate <=> D-Glycerate. D-Glycerate + NADP+ <=> Hydroxypyruvate + NADPH + H+ (R01392, EC 1.1.1.79, 1.1.1.81). Catalysed by glyoxylate/hydroxypyruvate reductase: CA264_03335.
Glycine <=> Ammonia. Glycine + Tetrahydrofolate + NAD+ <=> 5,10-Methylenetetrahydrofolate + Ammonia + CO2 + NADH + H+ (R01221, EC 1.4.1.27). Catalysed by glycine cleavage system P protein (glycine dehydrogenase): CA264_18410; dihydrolipoyl dehydrogenase: CA264_02165, CA264_18500, CA264_21115; glycine cleavage system T protein (aminomethyltransferase): CA264_00210.
2-Methoxy-6-all-trans-polyprenyl-1,4-benzoquinol <=> 5-Methoxy-2-methyl-3-(all-trans-polyprenyl)benzene-1,4-diol. S-Adenosyl-L-methionine + 2-Methoxy-6-all-trans-polyprenyl-1,4-benzoquinol <=> S-Adenosyl-L-homocysteine + 5-Methoxy-2-methyl-3-(all-trans-polyprenyl)benzene-1,4-diol (R09737, EC 2.1.1.201). Catalysed by demethylmenaquinone methyltransferase / 2-methoxy-6-polyprenyl-1,4-benzoquinol methylase: CA264_00450.
3,4-Dihydroxy-L-phenylalanine <=> 4,5-seco-Dopa. 3,4-Dihydroxy-L-phenylalanine + Oxygen <=> 4,5-seco-Dopa (R08836, EC 1.13.11.-). Catalysed by 4,5-DOPA dioxygenase extradiol: CA264_02195.
D-Fructose 6-phosphate <=> D-Mannose 6-phosphate. D-Mannose 6-phosphate <=> D-Fructose 6-phosphate (R00772, EC 5.3.1.8). Catalysed by mannose-6-phosphate isomerase: CA264_11855; glucose/mannose-6-phosphate isomerase: CA264_16400.
D-Mannose 6-phosphate <=> D-Mannose 1-phosphate (R01818, EC 5.4.2.8). Catalysed by phosphomannomutase: CA264_15145.
D-Mannose 1-phosphate <=> GDP-mannose. GTP + D-Mannose 1-phosphate <=> Diphosphate + GDP-mannose (R00885, EC 2.7.7.13). Catalysed by mannose-1-phosphate guanylyltransferase: CA264_20100.
Uroporphyrinogen III <=> Precorrin 2. 2 S-Adenosyl-L-methionine + Uroporphyrinogen III <=> 2 S-Adenosyl-L-homocysteine + Precorrin 2 (R03194, EC 2.1.1.107). Catalysed by uroporphyrin-III C-methyltransferase: CA264_02520.
Indoleglycerol phosphate <=> Indole. Indoleglycerol phosphate <=> Indole + D-Glyceraldehyde 3-phosphate (R02340, EC 4.2.1.20). Catalysed by tryptophan synthase alpha chain: CA264_05085; tryptophan synthase beta chain: CA264_05080.
L-Methionine <=> S-Adenosyl-L-methionine. Orthophosphate + Diphosphate + S-Adenosyl-L-methionine <=> ATP + L-Methionine + H2O (R00177, EC 2.5.1.6). Catalysed by S-adenosylmethionine synthetase: CA264_19025.
alpha-Carotene <=> Zeinoxanthin. alpha-Carotene + 2 Reduced ferredoxin + H+ + Oxygen <=> Zeinoxanthin + 2 Oxidized ferredoxin + H2O (R07530, EC 1.14.15.24). Catalysed by beta-carotene 3-hydroxylase: CA264_10925.
L-Ornithine <=> D-Ornithine (R00672, EC 5.1.1.12). Catalysed by ornithine racemase: CA264_06290.
L-Arogenate <=> L-Phenylalanine. L-Arogenate <=> L-Phenylalanine + H2O + CO2 (R00691, EC 4.2.1.51). Catalysed by prephenate dehydratase: CA264_01555.
L-Histidine => Hercynine. L-Histidine + 3 S-Adenosyl-L-methionine + H+ <=> Hercynine + 3 S-Adenosyl-L-homocysteine (R01169, EC 2.1.1.44). Catalysed by L-histidine Nalpha-methyltransferase: CA264_06360.
trans,trans-Farnesyl diphosphate <=> di-trans,poly-cis-Undecaprenyl diphosphate. trans,trans-Farnesyl diphosphate + 8 Isopentenyl diphosphate <=> di-trans,poly-cis-Undecaprenyl diphosphate + 8 Diphosphate (R06447, EC 2.5.1.31). Catalysed by undecaprenyl diphosphate synthase: CA264_15225.
trans,trans-Farnesyl diphosphate <=> all-trans-Octaprenyl diphosphate. trans,trans-Farnesyl diphosphate + 5 Isopentenyl diphosphate <=> all-trans-Octaprenyl diphosphate + 5 Diphosphate (R09248, EC 2.5.1.90). Catalysed by octaprenyl-diphosphate synthase: CA264_10755.
Acyl-carrier protein + Malonyl-CoA <=> Malonyl-[acyl-carrier protein]. Malonyl-CoA + Acyl-carrier protein <=> CoA + Malonyl-[acyl-carrier protein] (R01626, EC 2.3.1.39). Catalysed by [acyl-carrier-protein] S-malonyltransferase: CA264_10775.
Acetyl-CoA <=> Malonyl-CoA. ATP + Acetyl-CoA + HCO3- <=> ADP + Orthophosphate + Malonyl-CoA (R00742, EC 6.4.1.2). Catalysed by acetyl-CoA carboxylase, biotin carboxylase subunit: CA264_07760; acetyl-CoA carboxylase carboxyl transferase subunit alpha: CA264_05220; acetyl-CoA carboxylase carboxyl transferase subunit beta: CA264_14425.
Acetaldehyde <=> Acetate. Acetaldehyde + NAD+ + H2O <=> Acetate + NADH + H+ (R00710, EC 1.2.1.3). Catalysed by aldehyde dehydrogenase (NAD+): CA264_09240, CA264_13495.
Propanoyl-CoA + Acetyl-CoA <=> 2-Methylacetoacetyl-CoA. Propanoyl-CoA + Acetyl-CoA <=> CoA + 2-Methylacetoacetyl-CoA (R00927, EC 2.3.1.16). Catalysed by acetyl-CoA acyltransferase: CA264_15045.
cis-beta-D-Glucosyl-2-hydroxycinnamate <=> cis-2-Hydroxycinnamate. cis-beta-D-Glucosyl-2-hydroxycinnamate + H2O <=> cis-2-Hydroxycinnamate + D-Glucose (R04998, EC 3.2.1.21). Catalysed by beta-glucosidase: CA264_12545, CA264_13970.
Acetaldehyde <=> Acetate. Acetaldehyde + NADP+ + H2O <=> Acetate + NADPH + H+ (R00711, EC 1.2.1.-). Catalysed by aldehyde dehydrogenase: CA264_05515.
Malonyl-CoA <=> Dodecanoyl-[acyl-carrier protein]. Malonyl-CoA + Acetyl-CoA <=> Dodecanoyl-[acyl-carrier protein] (R11671). Catalysed by 3-oxoacyl-[acyl-carrier protein] reductase: CA264_00355, CA264_02145, CA264_15400, CA264_18000; enoyl-[acyl-carrier protein] reductase I: CA264_13230; [acyl-carrier-protein] S-malonyltransferase: CA264_10775.
L-Aspartate <=> Oxaloacetate. L-Aspartate + 2-Oxoglutarate <=> Oxaloacetate + L-Glutamate (R00355, EC 2.6.1.1). Catalysed by aspartate aminotransferase: CA264_01120, CA264_06365, CA264_16265.
Oxaloacetate <=> Phosphoenolpyruvate. ATP + Oxaloacetate <=> ADP + Phosphoenolpyruvate + CO2 (R00341, EC 4.1.1.49). Catalysed by phosphoenolpyruvate carboxykinase (ATP): CA264_05270.
Pyruvate <=> Phosphoenolpyruvate. ATP + Pyruvate <=> ADP + Phosphoenolpyruvate (R00200, EC 2.7.1.40). Catalysed by pyruvate kinase: CA264_00725, CA264_13815.
Pyruvate <=> Acetyl-CoA. Pyruvate + CoA + NAD+ <=> Acetyl-CoA + CO2 + NADH + H+ (R00209, EC 1.2.1.104). Catalysed by pyruvate dehydrogenase E1 component subunit alpha: CA264_17480; pyruvate dehydrogenase E1 component subunit beta: CA264_04530; dihydrolipoyl dehydrogenase: CA264_02165, CA264_18500, CA264_21115; pyruvate dehydrogenase E2 component (dihydrolipoyllysine-residue acetyltransferase): CA264_08815.
L-Tyrosine <=> 3-(4-Hydroxyphenyl)pyruvate. L-Tyrosine + 2-Oxoglutarate <=> 3-(4-Hydroxyphenyl)pyruvate + L-Glutamate (R00734, EC 2.6.1.1, 2.6.1.9). Catalysed by aspartate aminotransferase: CA264_01120, CA264_06365, CA264_16265; histidinol-phosphate aminotransferase: CA264_02020, CA264_05035.
Dimethylallyl diphosphate <=> tRNA containing 6-isopentenyladenosine. Dimethylallyl diphosphate + tRNA adenine <=> Diphosphate + tRNA containing 6-isopentenyladenosine (R01122, EC 2.5.1.75). Catalysed by tRNA dimethylallyltransferase: CA264_12070.
Dimethylallyl diphosphate <=> 1-Hydroxy-2-methyl-2-butenyl 4-diphosphate. Dimethylallyl diphosphate + 2 Oxidized ferredoxin + H2O <=> 1-Hydroxy-2-methyl-2-butenyl 4-diphosphate + 2 Reduced ferredoxin + 2 H+ (R08210, EC 1.17.7.4). Catalysed by 4-hydroxy-3-methylbut-2-en-1-yl diphosphate reductase: CA264_10890, CA264_13735.
Menaquinone <=> Menaquinol. Menaquinone + H+ + NADH <=> Menaquinol + NAD+ (R02964, EC 1.6.5.2). Catalysed by NAD(P)H dehydrogenase (quinone): CA264_10595.
Phylloquinol <=> Phylloquinone. Phylloquinone + NADH + H+ <=> Phylloquinol + NAD+ (R03816, EC 1.6.5.2). Catalysed by NAD(P)H dehydrogenase (quinone): CA264_10595.
L-Valine <=> 3-Methyl-2-oxobutanoic acid. L-Valine + Pyruvate <=> 3-Methyl-2-oxobutanoic acid + L-Alanine (R01215, EC 2.6.1.66). Catalysed by alanine-synthesizing transaminase: CA264_06065.
L-Valine <=> 3-Methyl-2-oxobutanoic acid. L-Valine + H2O + NAD+ <=> 3-Methyl-2-oxobutanoic acid + Ammonia + NADH + H+ (R01434, EC 1.4.1.9). Catalysed by leucine dehydrogenase: CA264_17760.
L-Isoleucine <=> (S)-3-Methyl-2-oxopentanoic acid. L-Isoleucine + NAD+ + H2O <=> (S)-3-Methyl-2-oxopentanoic acid + Ammonia + NADH + H+ (R02196, EC 1.4.1.9). Catalysed by leucine dehydrogenase: CA264_17760.
2-Oxoglutarate <=> Succinyl-CoA. 2-Oxoglutarate + CoA + NAD+ <=> Succinyl-CoA + CO2 + NADH + H+ (R08549, EC 1.2.1.105). Catalysed by 2-oxoglutarate dehydrogenase E1 component: CA264_18485; dihydrolipoyl dehydrogenase: CA264_02165, CA264_18500, CA264_21115; 2-oxoglutarate dehydrogenase E2 component (dihydrolipoamide succinyltransferase): CA264_12570, CA264_18490.
L-Glutamate <=> L-Glutamyl 5-phosphate. ATP + L-Glutamate <=> ADP + L-Glutamyl 5-phosphate (R00239, EC 2.7.2.11). Catalysed by glutamate 5-kinase: CA264_07725.
N-Acetyl-L-glutamate <=> N-Acetyl-L-glutamate 5-phosphate. ATP + N-Acetyl-L-glutamate <=> ADP + N-Acetyl-L-glutamate 5-phosphate (R02649, EC 2.7.2.8). Catalysed by acetylglutamate kinase: CA264_06235.
Uroporphyrinogen I <=> Coproporphyrinogen I. Uroporphyrinogen I <=> Coproporphyrinogen I + 4 CO2 (R04972, EC 4.1.1.37). Catalysed by uroporphyrinogen decarboxylase: CA264_01135.
Coproporphyrinogen III <=> Coproporphyrin III. Coproporphyrinogen III + 3 Oxygen <=> Coproporphyrin III + 3 Hydrogen peroxide (R04178, EC 1.3.3.15). Catalysed by protoporphyrinogen/coproporphyrinogen III oxidase: CA264_01575.
Protoporphyrin <=> Magnesium protoporphyrin. ATP + Protoporphyrin + Magnesium cation + H2O <=> ADP + Orthophosphate + Magnesium protoporphyrin + 2 H+ (R03877, EC 6.6.1.1). Catalysed by magnesium chelatase subunit I: CA264_00310.
Heme <=> Heme O. Heme + H2O + trans,trans-Farnesyl diphosphate <=> Heme O + Diphosphate (R07411, EC 2.5.1.141). Catalysed by heme o synthase: CA264_01325.
Heme O <=> Heme A. Heme O + H2O + 2 Acceptor <=> Heme A + 2 Reduced acceptor (R07412, EC 1.17.99.9). Catalysed by heme a synthase: CA264_01320.
3-Phospho-D-glycerate <=> 3-Phospho-D-glyceroyl phosphate. ATP + 3-Phospho-D-glycerate <=> ADP + 3-Phospho-D-glyceroyl phosphate (R01512, EC 2.7.2.3). Catalysed by phosphoglycerate kinase: CA264_09360.
3-Phospho-D-glycerate <=> 3-Phosphonooxypyruvate. 3-Phospho-D-glycerate + NAD+ <=> 3-Phosphonooxypyruvate + NADH + H+ (R01513, EC 1.1.1.95). Catalysed by D-3-phosphoglycerate dehydrogenase / 2-oxoglutarate reductase: CA264_03865, CA264_11425, CA264_13320.
L-Serine <=> Pyruvate. L-Serine <=> Pyruvate + Ammonia (R00220, EC 4.3.1.17). Catalysed by L-serine dehydratase: CA264_05645, CA264_18210.
O-Phospho-L-serine <=> 3-Phosphonooxypyruvate. O-Phospho-L-serine + 2-Oxoglutarate <=> 3-Phosphonooxypyruvate + L-Glutamate (R04173, EC 2.6.1.52). Catalysed by phosphoserine aminotransferase: CA264_00840, CA264_13325.
L-Serine <=> L-Cysteine. L-Serine + Hydrogen sulfide <=> L-Cysteine + H2O (R00891, EC 4.2.1.22). Catalysed by cystathionine beta-synthase: CA264_13755.
L-Serine <=> L-Cystathionine. L-Serine + L-Homocysteine <=> L-Cystathionine + H2O (R01290, EC 4.2.1.22). Catalysed by cystathionine beta-synthase: CA264_13755.
L-Cystathionine <=> L-Cysteine. L-Cystathionine + H2O <=> L-Cysteine + Ammonia + 2-Oxobutanoate (R01001, EC 4.4.1.1). Catalysed by cystathionine gamma-lyase: CA264_20315.
L-Homocysteine <=> L-Methionine. 5-Methyltetrahydrofolate + L-Homocysteine <=> Tetrahydrofolate + L-Methionine (R00946, EC 2.1.1.13). Catalysed by 5-methyltetrahydrofolate--homocysteine methyltransferase: CA264_16785.
2-(2'-Methylthio)ethylmalic acid <=> 3-(2'-Methylthio)ethylmalic acid (R08620, EC 4.2.1.170). Catalysed by 3-isopropylmalate/(R)-2-methylmalate dehydratase large subunit: CA264_09435.
2-Oxo-5-methylthiopentanoic acid <=> Homomethionine. 2-Oxo-5-methylthiopentanoic acid + L-Amino acid <=> Homomethionine + 2-Oxo acid (R08622, EC 2.6.1.-). Catalysed by branched-chain amino acid aminotransferase: CA264_00175, CA264_06940, CA264_08520.
2-Phospho-D-glycerate <=> Phosphoenolpyruvate. 2-Phospho-D-glycerate <=> Phosphoenolpyruvate + H2O (R00658, EC 4.2.1.11). Catalysed by enolase 1/2/3: CA264_19495.
2-Phospho-D-glycerate <=> 3-Phospho-D-glycerate (R01518, EC 5.4.2.12). Catalysed by 2,3-bisphosphoglycerate-independent phosphoglycerate mutase: CA264_16950.
Ammonia <=> L-Glutamine. L-Glutamine + H2O <=> L-Glutamate + Ammonia (R00256, EC 3.5.1.2, 6.3.5.5). Catalysed by carbamoyl-phosphate synthase large subunit: CA264_15430; carbamoyl-phosphate synthase small subunit: CA264_19490; phosphoribosylformylglycinamidine synthase subunit PurQ / glutaminase: CA264_14590.
L-Proline <=> (S)-1-Pyrroline-5-carboxylate. L-Proline + NAD+ <=> (S)-1-Pyrroline-5-carboxylate + NADH + H+ (R01248, EC 1.5.1.2). Catalysed by pyrroline-5-carboxylate reductase: CA264_07730.
L-Proline <=> (S)-1-Pyrroline-5-carboxylate. L-Proline + NADP+ <=> (S)-1-Pyrroline-5-carboxylate + NADPH + H+ (R01251, EC 1.5.1.2). Catalysed by pyrroline-5-carboxylate reductase: CA264_07730.
L-Proline <=> (S)-1-Pyrroline-5-carboxylate. L-Proline + Quinone <=> (S)-1-Pyrroline-5-carboxylate + Hydroquinone (R01253, EC 1.5.5.2). Catalysed by proline dehydrogenase: CA264_13115, CA264_13920.
ATP + Glycerol <=> ADP + sn-Glycerol 3-phosphate (R00847, EC 2.7.1.30). Catalysed by glycerol kinase: CA264_11350.
Links D-Glyceraldehyde and D-Glycerate. D-Glyceraldehyde + NAD+ + H2O <=> D-Glycerate + NADH + H+ (R01752, EC 1.2.1.3). Catalysed by aldehyde dehydrogenase (NAD+): CA264_09240, CA264_13495.
CDP-diacylglycerol <=> Phosphatidylserine. CDP-diacylglycerol + L-Serine <=> CMP + Phosphatidylserine (R01800, EC 2.7.8.8). Catalysed by CDP-diacylglycerol---serine O-phosphatidyltransferase: CA264_14620.
Phosphatidylserine <=> Phosphatidylethanolamine. Phosphatidylserine <=> Phosphatidylethanolamine + CO2 (R02055, EC 4.1.1.65). Catalysed by phosphatidylserine decarboxylase: CA264_17880.
Phosphatidate <=> CDP-diacylglycerol. CTP + Phosphatidate <=> Diphosphate + CDP-diacylglycerol (R01799, EC 2.7.7.41). Catalysed by phosphatidate cytidylyltransferase: CA264_17870.
Phosphatidate <=> 1-Acyl-sn-glycerol 3-phosphate. Phosphatidate + CoA <=> 1-Acyl-sn-glycerol 3-phosphate + Acyl-CoA (R02241, EC 2.3.1.51). Catalysed by 1-acyl-sn-glycerol-3-phosphate acyltransferase: CA264_00150.
1,2-Diacyl-sn-glycerol <=> Phosphatidate. ATP + 1,2-Diacyl-sn-glycerol <=> ADP + Phosphatidate (R02240, EC 2.7.1.107). Catalysed by diacylglycerol kinase (ATP): CA264_17205; diacylglycerol kinase (ATP): CA264_06540.
Phosphatidylcholine <=> (9Z,12Z,15Z)-Octadecatrienoic acid. Phosphatidylcholine + H2O <=> 1-Acyl-sn-glycero-3-phosphocholine + (9Z,12Z,15Z)-Octadecatrienoic acid (R07859, EC 3.1.1.4). Catalysed by phospholipase A1/A2: CA264_15795.
Phosphatidylcholine <=> (9Z,12Z,15Z)-Octadecatrienoic acid. Phosphatidylcholine + H2O <=> 2-Acyl-sn-glycero-3-phosphocholine + (9Z,12Z,15Z)-Octadecatrienoic acid (R07860, EC 3.1.1.32). Catalysed by phospholipase A1/A2: CA264_15795.
Phosphatidylethanolamine <=> Phosphatidyl-N-methylethanolamine. S-Adenosyl-L-methionine + Phosphatidylethanolamine <=> S-Adenosyl-L-homocysteine + Phosphatidyl-N-methylethanolamine (R02056, EC 2.1.1.17). Catalysed by phosphatidylethanolamine/phosphatidyl-N-methylethanolamine N-methyltransferase: CA264_10750.
Phosphatidyl-N-methylethanolamine <=> Phosphatidyl-N-dimethylethanolamine. S-Adenosyl-L-methionine + Phosphatidyl-N-methylethanolamine <=> S-Adenosyl-L-homocysteine + Phosphatidyl-N-dimethylethanolamine (R03424, EC 2.1.1.71). Catalysed by phosphatidylethanolamine/phosphatidyl-N-methylethanolamine N-methyltransferase: CA264_10750.
Phosphatidyl-N-dimethylethanolamine <=> Phosphatidylcholine. S-Adenosyl-L-methionine + Phosphatidyl-N-dimethylethanolamine <=> S-Adenosyl-L-homocysteine + Phosphatidylcholine (R01320, EC 2.1.1.71). Catalysed by phosphatidylethanolamine/phosphatidyl-N-methylethanolamine N-methyltransferase: CA264_10750.
ADP <=> ATP. ATP + NDP <=> ADP + Nucleoside triphosphate (R00331, EC 2.7.4.6). Catalysed by nucleoside-diphosphate kinase: CA264_18820.
L-Ornithine <=> L-Glutamate 5-semialdehyde. L-Ornithine + 2-Oxoglutarate <=> L-Glutamate 5-semialdehyde + L-Glutamate (R00667, EC 2.6.1.13). Catalysed by ornithine--oxo-acid transaminase: CA264_15645.
